Glycosphingolipid biosynthesis-ganglio series in an organism or community that the file does not name
Subsystem of modelColonErrors (franciscozorrilla/Chalmers-iGEM2018), a genome-scale metabolic model of an organism or community that the file does not name. It holds 31 reactions.

1. Alpha-N-Acetylneuraminate Alpha-2, 8-Sialyltransferase (HMR_0854), EC 2.4.99.8
   CMP-N-acetylneuraminate + GT1a → CMP + GQ1b  (cytosol)

2. Exo-Alpha-Sialidase (HMR_0847), EC 3.2.1.18
   GQ1b + H2O → GT1b + N-acetylneuraminate  (cytosol)

3. HMR_0845, EC 3.2.1.18
   GT1b + H2O → GD1b + N-acetylneuraminate  (cytosol)

4. Beta-Galactoside Alpha-2, 3-Sialyltransferase (HMR_0844), EC 2.4.99.4
   CMP-N-acetylneuraminate + GD1b → CMP + GT1b  (cytosol)

5. HMR 0848 (HMR_0848), EC 2.4.99.-
   CMP-N-acetylneuraminate + GT1b → CMP + GQ1balpha  (cytosol)

6. (N-Acetylneuraminyl)-Galactosylglucosylceramide N-Acetylgalactosaminyltransferase (HMR_0815), EC 2.4.1.92
   LacCer pool + UDP-N-acetyl-D-galactosamine → GA2 + UDP  (cytosol)

7. Ganglioside Galactosyltransferase (HMR_0816), EC 2.4.1.62
   GA2 + UDP-galactose → GA1 + UDP  (cytosol)

8. Beta-Galactoside Alpha-2, 3-Sialyltransferase (HMR_0817), EC 2.4.99.4
   CMP-N-acetylneuraminate + GA1 → CMP + GM1b  (cytosol)

9. HMR 0823 (HMR_0823), EC 2.4.99.7
   CMP-N-acetylneuraminate + GM1b → CMP + GD1a  (cytosol)

10. HMR_0838, EC 3.2.1.18
   GD1a + H2O → GM1 + N-acetylneuraminate  (cytosol)

11. Beta-Galactosidase (HMR_0830), EC 3.2.1.23
   GM1 + H2O → galactose + GM2  (cytosol)

12. Beta-N-Acetylhexosaminidase (HMR_0828), EC 3.2.1.52
   GM2 + H2O → GM3 + N-acetylgalactosamine  (cytosol)

13. Exo-Alpha-Sialidase (HMR_0825), EC 3.2.1.18
   GM3 + H2O → LacCer pool + N-acetylneuraminate  (cytosol)

14. Lactosylceramide Alpha-2, 3-Sialyltransferase (HMR_0824), EC 2.4.99.9
   CMP-N-acetylneuraminate + LacCer pool → CMP + GM3  (cytosol)

15. (N-Acetylneuraminyl)-Galactosylglucosylceramide N-Acetylgalactosaminyltransferase (HMR_0827), EC 2.4.1.92
   GM3 + UDP-N-acetyl-D-galactosamine → GM2 + UDP  (cytosol)

16. Ganglioside Galactosyltransferase (HMR_0829), EC 2.4.1.62
   GM2 + UDP-galactose → GM1 + UDP  (cytosol)

17. Beta-Galactoside Alpha-2, 3-Sialyltransferase (HMR_0837), EC 2.4.99.4
   CMP-N-acetylneuraminate + GM1 → CMP + GD1a  (cytosol)

18. Alpha-N-Acetylneuraminate Alpha-2, 8-Sialyltransferase (HMR_0853), EC 2.4.99.8
   CMP-N-acetylneuraminate + GD1a → CMP + GT1b  (cytosol)

19. Alpha-N-Acetylneuraminate Alpha-2, 8-Sialyltransferase (HMR_0852), EC 2.4.99.8
   CMP-N-acetylneuraminate + GM1 → CMP + GD1b  (cytosol)

20. HMR_0850, EC 3.2.1.18
   GM2 + H2O → GA2 + N-acetylneuraminate  (cytosol)

21. Beta-N-Acetylhexosaminidase (HMR_0821), EC 3.2.1.52
   GA2 + H2O → LacCer pool + N-acetylgalactosamine  (cytosol)

22. Lactosylceramide Alpha-2, 3-Sialyltransferase (HMR_0849), EC 2.4.99.9
   CMP-N-acetylneuraminate + GA2 → CMP + GM2  (cytosol)

23. Alpha-N-Acetylneuraminate Alpha-2, 8-Sialyltransferase (HMR_0851), EC 2.4.99.8
   CMP-N-acetylneuraminate + GM2 → CMP + GD2  (cytosol)

24. Ganglioside Galactosyltransferase (HMR_0843), EC 2.4.1.62
   GD2 + UDP-galactose → GD1b + UDP  (cytosol)

25. Alpha-N-Acetylneuraminate Alpha-2, 8-Sialyltransferase (HMR_0841), EC 2.4.99.8
   CMP-N-acetylneuraminate + GM3 → CMP + GD3  (cytosol)

26. (N-Acetylneuraminyl)-Galactosylglucosylceramide N-Acetylgalactosaminyltransferase (HMR_0842), EC 2.4.1.92
   GD3 + UDP-N-acetyl-D-galactosamine → GD2 + UDP  (cytosol)

27. Alpha-N-Acetylneuraminate Alpha-2, 8-Sialyltransferase (HMR_0855), EC 2.4.99.8
   CMP-N-acetylneuraminate + GD3 → CMP + GT3  (cytosol)

28. HMR_0856, EC 2.4.1.92
   GT3 + UDP-N-acetyl-D-galactosamine → GT2 + UDP  (cytosol)

29. HMR_0857, EC 2.4.1.62
   GT2 + UDP-galactose → GT1c + UDP  (cytosol)

30. Beta-Galactosidase (HMR_0819), EC 3.2.1.23
   GA1 + H2O → GA2 + galactose  (cytosol)

31. Lactosylceramide Alpha-2, 3-Sialyltransferase (HMR_0820), EC 2.4.99.9
   CMP-N-acetylneuraminate + GA1 → CMP + GM1  (cytosol)